# De Novo Triacylglycerol Biosynthesis TG(14:1(9Z)/18:1(9Z)/24:0) (SMP0073260, PW074276)

Organism: Bos taurus
Category: Metabolic

## Description
A triglyceride (TG, triacylglycerol, TAG, or triacylglyceride) is an ester derived from glycerol and three fatty acids. Triglycerides are the main constituents of body fat in humans and other animals, as well as vegetable fat. They are also present in the blood to enable the bidirectional transference of adipose fat and blood glucose from the liver, and are a major component of human skin oils (Wikipedia). De novo biosynthesis of triglycerides is also known as the phosphatidic acid pathway, and it is mainly associated with the liver and adipose tissue. All membrane-localized enzymes are coloured dark green in the image. First, dihydroxyacetone phosphate (or glycerone phosphate) from glycolysis is used by the cytosolic enzyme glycerol-3-phosphate dehydrogenase [NAD(+)] to synthesize sn-glycerol 3-phosphate. Second, the mitochondrial outer membrane enzyme glycerol-3-phosphate acyltransferase esterifies an acyl-group to the sn-1 position of sn-glycerol 3-phosphate to form 1-acyl-sn-glycerol 3-phosphate (lysophosphatidic acid or LPA). The next three steps are localized to the endoplasmic reticulum membrane. The enzyme 1-acyl-sn-glycerol-3-phosphate acyltransferase converts LPA into phosphatidic acid (1,2-diacyl-sn-glycerol 3-phosphate) by esterifying an acyl-group to the sn-2 position of the glycerol backbone. Next, magnesium-dependent phosphatidate phosphatase catalyzes the conversion of phosphatidic acid into diacylglycerol. Last, the enzyme diacylglycerol O-acyltransferase synthesizes triacylglycerol from diacylglycerol and a fatty acyl-CoA.

## Steps
1. NADH + Dihydroxyacetone phosphate + Hydrogen Ion => NAD + Glycerol 3-phosphate; enzyme: Glycerol-3-phosphate dehydrogenase [NAD(+)], cytoplasmic (GPD1)
2. Myristoleoyl-CoA + Glycerol 3-phosphate => Coenzyme A + LPA(14:1(9Z)/0:0); enzyme: Dihydroxyacetone phosphate acyltransferase (GNPAT)
3. Transport: LPA(14:1(9Z)/0:0) [Mitochondrial Outer Membrane] => LPA(14:1(9Z)/0:0) [Endoplasmic Reticulum Membrane]
4. Oleoyl-CoA + LPA(14:1(9Z)/0:0) => Coenzyme A + PA(14:1(9Z)/18:1(9Z)); enzyme: 1-acyl-sn-glycerol-3-phosphate acyltransferase alpha (AGPAT1)
5. Water + PA(14:1(9Z)/18:1(9Z)) => DG(14:1(9Z)/18:1(9Z)/0:0) + Phosphate; enzyme: Lipin 1 (LPIN1)
6. Tetracosanoyl-CoA + DG(14:1(9Z)/18:1(9Z)/0:0) => Coenzyme A + TG(14:1(9Z)/18:1(9Z)/24:0); enzyme: Diacylglycerol O-acyltransferase 1 (DGAT1)

## Linked pathways
Glycolysis via Dihydroxyacetone phosphate

## Proteins
Glycerol-3-phosphate dehydrogenase [NAD(+)], cytoplasmic (GPD1, Q5EA88); Dihydroxyacetone phosphate acyltransferase (GNPAT, A4IF87); Lipin 1 (LPIN1, E1BPE8); Diacylglycerol O-acyltransferase 1 (DGAT1, Q8MK44); 1-acyl-sn-glycerol-3-phosphate acyltransferase alpha (AGPAT1, Q95JH2)

## Metabolites
Coenzyme A; DG(14:1(9Z)/18:1(9Z)/0:0); Dihydroxyacetone phosphate; Glycerol 3-phosphate; Hydrogen Ion; LPA(14:1(9Z)/0:0); Myristoleoyl-CoA; NAD; NADH; Oleoyl-CoA; PA(14:1(9Z)/18:1(9Z)); Phosphate; TG(14:1(9Z)/18:1(9Z)/24:0); Tetracosanoyl-CoA; Water